Lysine degradation in Acinetobacter baumannii strain 470.1288
Subsystem of iCN718 strain model 470.1288, a genome-scale metabolic model of Acinetobacter baumannii strain 470.1288. It holds 5 reactions and 4 genes.

1. OGDE1
   2 Oxoadipate + Lipoamide C8H15NOS2 => S-Glutaryldihydrolipoamide + CO2  (cytosol)
   Genes: ABAYE0780

2. Glutaryl CoAdihydrolipoamide S succinyltransferase (GLCOASYNT), EC 2.3.1.61
   S-Glutaryldihydrolipoamide + CoA <=> Dihydrolipoamide C8H17NOS2 + Glutaryl-CoA mitochondria  (cytosol)
   Genes: ABAYE0781

3. GCDH
   Glutaryl-CoA mitochondria <=> Crotonoyl-CoA + CO2  (cytosol)
   Genes: ABAYE3097

4. ABSD
   L-Lysine + NADPH + O2 <=> NADP+ + Nhlys  (cytosol)
   Genes: ABAYE1094

5. ALDH_1
   H2O + (S)-Methylmalonate semialdehyde + NAD+ <=> 2 H+ + Methylmalonate + NADH  (cytosol)